Path2Models BMID000000141528: Starch and sucrose metabolism
Organism: Rickettsia prowazekii str. Chernikova
4 reactions and 2 genes.
The model assigns no subsystems; reactions are grouped by the KEGG pathway of their KEGG reaction, so a group may be only a fragment of its pathway. Arrows are two-way because the pipeline did not curate directions.

reaction | equation | compartment | EC | gene rule | PMID
MNXR14507_i: cellobiose glucohydrolase | H2O + cellobiose <=> 2 beta-D-glucose | intracellular | 3.2.1.21 | M9W_RS03565 | -
MNXR35780_i: 1,4-beta-D-Glucan glucohydrolase | H2O + Cellulose <=> beta-D-glucose + Cellulose | intracellular | 3.2.1.21 | M9W_RS03565 | -
MNXR59493_i: D-Glucoside glucohydrolase | H2O + D-glucoside <=> a primary alcohol + alpha-D-glucose | intracellular | 3.2.1.21 | M9W_RS03565 | -
MNXR24865_i: UDP-glucose:NAD+ 6-oxidoreductase | H2O + UDP-D-glucose(2-) + 2 NAD(+) <=> 3 H(+) + 2 NADH(2-) + UDP-alpha-D-glucuronate(3-) | intracellular | 1.1.1.22 | M9W_RS03960 | -

Genes: M9W_RS03565, M9W_RS03960